Vitamin B12 metabolism in Acinetobacter baumannii Naval 113
Subsystem of AGORA2 Acinetobacter baumannii Naval 113, a genome-scale metabolic model of Acinetobacter baumannii Naval 113, version 2.01. It holds 13 reactions and 8 genes.

1. Cobinamide adenyltransferase (CBIAT), EC 2.5.1.17
   ATP + Cobinamide + H+ ⇌ Adenosyl cobinamide + triphosphate(5-)  (cytosol)

2. Adenosyl cobinamide kinase (ADOCBIK), EC 2.7.1.156
   Adenosyl cobinamide + ATP → Adenosyl cobinamide phosphate + ADP + H+  (cytosol)
   Genes: ACINNAV113_RS20175

3. Adenosyl cobinamide phosphate guanyltransferase (ACBIPGT), EC 2.7.1.156
   Adenosyl cobinamide phosphate + GTP + H+ → Adenosine-GDP-cobinamide + Diphosphate  (cytosol)
   Genes: 903920.3.3025_35.peg

4. Adenosylcobalamin 5-phosphate synthase (ADOCBLS), EC 3.1.3.73
   Adenosine-GDP-cobinamide + N1-(alpha-D-ribosyl)-5,6-dimethylbenzimidazole → Adenosylcobalamin + GMP + H+  (cytosol)
   Genes: 903920.3.3029_37.peg

5. Adenosyl cobinamide kinase (GTP) (ADOCBIK2), EC 2.7.1.156
   Adenosyl cobinamide + GTP → Adenosyl cobinamide phosphate + GDP + H+  (cytosol)
   Genes: ACINNAV113_RS20175

6. Oxygen Independent coproporphyrinogen-III oxidase (CPPPGO2), EC 1.3.99.22
   2 S-Adenosyl-L-methionine + Coproporphyrinogen III → 2 CO2 + 2 5-Deoxyadenosine + 2 L-methionine + Protoporphyrinogen IX  (cytosol)

7. protoporphyrinogen oxidase (anaerobic) (PPPGO3), EC 1.3.3.4
   3 Fumarate + Protoporphyrinogen IX → Protoporphyrin + 3 Succinate  (cytosol)

8. cob(I)yrinic acid a,c-diamide adenosyltransferase (CYRDAAT), EC 2.5.1.17
   ATP + Cob(I)yrinate a,c diamide + H+ → Adenosyl cobyrinate diamide + triphosphate(5-)  (cytosol)
   Genes: 903920.3.1824_30.peg

9. alpha-ribazole 5-phosphate phosphatase (RZ5PP), EC 3.1.3.-
   N1-(5-Phospho-alpha-D-ribosyl)-5,6-dimethylbenzimidazole + H2O → phosphate + N1-(alpha-D-ribosyl)-5,6-dimethylbenzimidazole  (cytosol)
   Genes: ACINNAV113_RS12985 or ACINNAV113_RS20185

10. S adenosyl L methionine uroporphyrinogen III C methyltransferase (UPP3MT3)
   S-Adenosyl-L-methionine + Uroporphyrinogen III ⇌ S-Adenosyl-L-homocysteine + H+ + Precorrin 1  (cytosol)
   Genes: ACINNAV113_RS24315

11. S adenosyl L methionine precorrin 1 C methyltransferase (P1CM)
   S-Adenosyl-L-methionine + Precorrin 1 ⇌ S-Adenosyl-L-homocysteine + dihydrosirohydrochlorin  (cytosol)
   Genes: ACINNAV113_RS24315

12. sirohydrochlorin dehydrogenase (NAD) (SHCHD2), EC 1.3.1.76, 2.1.1.107
   dihydrosirohydrochlorin + NAD+ → H+ + NADH + sirohydrochlorin  (cytosol)
   Genes: 903920.3.3881_1_2.peg or 903920.3.3881_1_2.peg

13. sirohydrochlorin ferrochelatase (SHCHF), EC 2.1.1.107, 1.3.1.76, 4.99.1.4
   Fe2+ + sirohydrochlorin → 3 H+ + Siroheme  (cytosol)
   Genes: ACINNAV113_RS24315

Genes: 903920.3.3025_35.peg, ACINNAV113_RS20175, 903920.3.3029_37.peg, 903920.3.1824_30.peg, ACINNAV113_RS24315, ACINNAV113_RS12985, ACINNAV113_RS20185, 903920.3.3881_1_2.peg